Pathway: Histidine metabolism - Dysgonomonas sp. HDW5B
KEGG pathway dyh00340
Organism: Dysgonomonas sp. HDW5B (Prokaryotes > Bacteria > Bacteroidota > Dysgonomonas)
Genes are placed on KEGG's reference pathway by orthology. The organism may not use every step.
Only part of this genome's gene assignments is listed here.
Class: Metabolism > Amino acid metabolism

[Histidine biosynthesis, PRPP => histidine (module M00026, complete in this genome)]
1) 5-Phospho-alpha-D-ribose 1-diphosphate <=> 1-(5-Phospho-D-ribosyl)-ATP. 1-(5-Phospho-D-ribosyl)-ATP + Diphosphate <=> ATP + 5-Phospho-alpha-D-ribose 1-diphosphate (R01071, EC 2.4.2.17). Catalysed by ATP phosphoribosyltransferase: G7051_01535.
2) 1-(5-Phospho-D-ribosyl)-ATP => Phosphoribosyl-AMP. 1-(5-Phospho-D-ribosyl)-ATP + H2O <=> Phosphoribosyl-AMP + Diphosphate (R04035, EC 3.6.1.31). Catalysed by phosphoribosyl-AMP cyclohydrolase / phosphoribosyl-ATP pyrophosphohydrolase: G7051_16025.
3) Phosphoribosyl-AMP => 5-(5-Phospho-D-ribosylaminoformimino)-1-(5-phosphoribosyl)-imidazole-4-carboxamide. Phosphoribosyl-AMP + H2O <=> 5-(5-Phospho-D-ribosylaminoformimino)-1-(5-phosphoribosyl)-imidazole-4-carboxamide (R04037, EC 3.5.4.19). Catalysed by phosphoribosyl-AMP cyclohydrolase / phosphoribosyl-ATP pyrophosphohydrolase: G7051_16025.
4) 5-(5-Phospho-D-ribosylaminoformimino)-1-(5-phosphoribosyl)-imidazole-4-carboxamide <=> N-(5'-Phospho-D-1'-ribulosylformimino)-5-amino-1-(5''-phospho-D-ribosyl)-4-imidazolecarboxamide (R04640, EC 5.3.1.16). Catalysed by phosphoribosylformimino-5-aminoimidazole carboxamide ribotide isomerase: hisA (G7051_16015).
5) N-(5'-Phospho-D-1'-ribulosylformimino)-5-amino-1-(5''-phospho-D-ribosyl)-4-imidazolecarboxamide => D-erythro-1-(Imidazol-4-yl)glycerol 3-phosphate. N-(5'-Phospho-D-1'-ribulosylformimino)-5-amino-1-(5''-phospho-D-ribosyl)-4-imidazolecarboxamide + L-Glutamine <=> D-erythro-1-(Imidazol-4-yl)glycerol 3-phosphate + 1-(5'-Phosphoribosyl)-5-amino-4-imidazolecarboxamide + L-Glutamate (R04558, EC 4.3.2.10). Catalysed by imidazole glycerol-phosphate synthase subunit HisF: hisF (G7051_16020); imidazole glycerol-phosphate synthase subunit HisH: hisH (G7051_16010).
6) D-erythro-1-(Imidazol-4-yl)glycerol 3-phosphate => 3-(Imidazol-4-yl)-2-oxopropyl phosphate. D-erythro-1-(Imidazol-4-yl)glycerol 3-phosphate <=> 3-(Imidazol-4-yl)-2-oxopropyl phosphate + H2O (R03457, EC 4.2.1.19). Catalysed by imidazoleglycerol-phosphate dehydratase / histidinol-phosphatase: hisB (G7051_01580).
7) 3-(Imidazol-4-yl)-2-oxopropyl phosphate <=> L-Histidinol phosphate. L-Histidinol phosphate + 2-Oxoglutarate <=> 3-(Imidazol-4-yl)-2-oxopropyl phosphate + L-Glutamate (R03243, EC 2.6.1.9). Catalysed by histidinol-phosphate aminotransferase: hisC (G7051_01570).
8) L-Histidinol phosphate => L-Histidinol. L-Histidinol phosphate + H2O <=> L-Histidinol + Orthophosphate (R03013, EC 3.1.3.15). Catalysed by imidazoleglycerol-phosphate dehydratase / histidinol-phosphatase: hisB.
9) L-Histidinol => L-Histidinal. L-Histidinol + NAD+ <=> L-Histidinal + NADH + H+ (R03012, EC 1.1.1.23). Catalysed by histidinol dehydrogenase: hisD (G7051_01550).
10) L-Histidinal => L-Histidine. L-Histidinal + H2O + NAD+ <=> L-Histidine + NADH + H+ (R01163, EC 1.1.1.23). Catalysed by histidinol dehydrogenase: hisD.

[Modules complete in this genome]
* Histidine biosynthesis, PRPP => histidine (M00026)
